One subsystem of AGORA2 Erysipelotrichaceae nov ERR1022368, a genome-scale metabolic model of Erysipelotrichaceae nov ERR1022368, version 2.01: 13 reactions and 8 genes.

1. NAD Kinase, EC 2.7.1.23
   ATP + NAD+ => ADP + H+ + NADP+  (cytosol)
   Genes: ERR1022368.contigs.RAST.CDS.2711

2. NAD kinase (dTTP), EC 2.7.1.23
   dTTP + NAD+ => dTDP + H+ + NADP+  (cytosol)
   Genes: ERR1022368.contigs.RAST.CDS.2711

3. nicotinamide-nucleotide adenylyltransferase, EC 2.7.7.1, 2.7.7.18
   ATP + H+ + NMN => NAD+ + Diphosphate  (cytosol)

4. Purine-Nucleoside Phosphorylase, EC 2.4.2.-, 2.4.2.1
   phosphate + N-Ribosylnicotinamide <=> H+ + Nicotinamide + alpha-D-Ribose 1-phosphate  (cytosol)
   Genes: ERR1022368.contigs.RAST.CDS.315

5. nicotinamidase, EC 3.5.1.19
   H2O + Nicotinamide => Nicotinate + Ammonium  (cytosol)
   Genes: ERR1022368.contigs.RAST.CDS.851

6. NAPRTase, EC 2.4.2.11
   H+ + Nicotinate + 5-Phospho-alpha-D-ribose 1-diphosphate => Nicotinate D-ribonucleotide + Diphosphate  (cytosol)
   Genes: ERR1022368.contigs.RAST.CDS.442

7. Nicotinate-Nucleotide Adenylyltransferase, EC 2.7.7.1, 2.7.7.18
   ATP + H+ + Nicotinate D-ribonucleotide => Deamino-NAD+ + Diphosphate  (cytosol)
   Genes: ERR1022368.contigs.RAST.CDS.1336

8. NAD synthase (nh3), EC 6.3.1.5, 6.3.5.1
   ATP + Deamino-NAD+ + Ammonium => AMP + H+ + NAD+ + Diphosphate  (cytosol)
   Genes: ERR1022368.contigs.RAST.CDS.2609

9. NAD Synthase (Glutamine-Hydrolysing), EC 6.3.5.1
   ATP + Deamino-NAD+ + L-glutamine + H2O => AMP + L-glutamate + H+ + NAD+ + Diphosphate  (cytosol)
   Genes: ERR1022368.contigs.RAST.CDS.2609

10. Nicotinate-nucleotide dimethylbenzimidazole phosphoribosyltransferase, EC 2.4.2.21
   5,6-Dimethylbenzimidazole + Nicotinate D-ribonucleotide => N1-(5-Phospho-alpha-D-ribosyl)-5,6-dimethylbenzimidazole + H+ + Nicotinate  (cytosol)

11. nucleotide phosphatase, EC 2.4.2.1
   H+ + Nicotinate + alpha-D-Ribose 1-phosphate <=> Nicotinate D-ribonucleoside + phosphate  (cytosol)
   Genes: ERR1022368.contigs.RAST.CDS.315

12. quinolinate synthase, EC 4.1.99.-
   Dihydroxyacetone phosphate + Iminoaspartate => 2 H2O + phosphate + quinolinate(2-)  (cytosol)
   Genes: ERR1022368.contigs.RAST.CDS.2491

13. Nicotinate-Nucleotide Diphosphorylase (Carboxylating), EC 2.4.2.19
   2 H+ + 5-Phospho-alpha-D-ribose 1-diphosphate + quinolinate(2-) => CO2 + Nicotinate D-ribonucleotide + Diphosphate  (cytosol)
   Genes: ERR1022368.contigs.RAST.CDS.2490

Genes: ERR1022368.contigs.RAST.CDS.2711, ERR1022368.contigs.RAST.CDS.2609, ERR1022368.contigs.RAST.CDS.442, ERR1022368.contigs.RAST.CDS.851, ERR1022368.contigs.RAST.CDS.1336, ERR1022368.contigs.RAST.CDS.2490, ERR1022368.contigs.RAST.CDS.315, ERR1022368.contigs.RAST.CDS.2491

Subsystem: NAD metabolism